One subsystem of Model Exported from COBRA Toolbox (emilpaulitz/PCM), a genome-scale metabolic model of an organism or community that the file does not name: 5 reactions and 3 genes.

1. phytyl-diphosphate:2-carboxy-1,4-naphthoquinone phytyltransferase, EC 2.5.1.130
   [PR010401] Phytyl_diphosphate + 2-Carboxy-1,4-naphthoquinone + 0.865382 prot_Q0WUA3 → Diphosphate, Pyrophosphate + 2-Phytyl-1,4-naphthoquinone + CO2, carbon dioxide  (chloroplast)
   Genes: At1g60600
   Note: Evidence and GPR from Uniprot or BRENDA

2. NADPH:demethylphylloquinone oxidoreductase, EC 1.6.5.12
   Nicotinamide adenine dinucleotide phosphate - reduced + H+, proton + 2-Phytyl-1,4-naphthoquinone + 1.78686 prot_Q8GXR9 → Nicotinamide adenine dinucleotide phosphate + Demethylphylloquinol  (chloroplast)
   Genes: At5g08740

3. S-adenosyl-L-methionine:2-phytyl-1,4-naphthoquinol C-methyltransferase, EC 2.1.1.329
   Demethylphylloquinol + S-Adenosylmethionine + 18.3403 prot_Q3ED65 → H+, proton + Phylloquinol + Adenosylhomocysteine  (chloroplast)
   Genes: At1g23360

4. S-adenosyl-L-methionine:2-phytyl-1,4-naphthoquinol C-methyltransferase (reversible), EC 2.1.1.329
   H+, proton + Phylloquinol + Adenosylhomocysteine + 18.3403 prot_Q3ED65 → Demethylphylloquinol + S-Adenosylmethionine  (chloroplast)
   Genes: At1g23360

5. NADPH:demethylphylloquinone oxidoreductase (reversible), EC 1.6.5.12
   Nicotinamide adenine dinucleotide phosphate + Demethylphylloquinol + 3.08091 prot_Q8GXR9 → Nicotinamide adenine dinucleotide phosphate - reduced + H+, proton + 2-Phytyl-1,4-naphthoquinone  (chloroplast)
   Genes: At5g08740

Genes: At1g23360, At5g08740, At1g60600

Subsystem: MetaCyc:phylloquinol biosynthesis